Path2Models BMID000000142515: Aflatoxin biosynthesis
Organism: Hydrogenobacter thermophilus (strain DSM 6534 / IAM 12695 / TK-6)
1 reaction and 4 genes.
The model assigns no subsystems; reactions are grouped by the KEGG pathway of their KEGG reaction, so a group may be only a fragment of its pathway. Arrows are two-way because the pipeline did not curate directions.

- H(+) + malonyl-CoA(5-) + ADP + phosphate <-> acetyl-CoA(4-) + ATP + bicarbonate in the intracellular. Acetyl-CoA:carbon-dioxide ligase (ADP-forming) (EC 6.4.1.2), encoded by Hydth_0259 or Hydth_1611 or Hydth_1690 or Hydth_1899.